Oxidative phosphorylation - Methylomonas sp. LL1
KEGG pathway mell00190
Organism: Methylomonas sp. LL1 (Prokaryotes > Bacteria > other Gammaproteobacteria > Methylomonas)
Projected from a reference pathway through KEGG orthologs, so not all of it need apply to this organism.
Class: Metabolism > Energy metabolism

Reactions
* Succinate + Quinone => Fumarate + Hydroquinone. Quinone + Succinate <=> Hydroquinone + Fumarate (R02164, EC 1.3.5.1). Catalysed by succinate dehydrogenase flavoprotein subunit: IVG45_04880; succinate dehydrogenase iron-sulfur subunit: IVG45_04885; succinate dehydrogenase cytochrome b subunit: sdhC (IVG45_04870); succinate dehydrogenase membrane anchor subunit: sdhD (IVG45_04875).
* Ubiquinone + NADH + H+ => Ubiquinol + NAD+. Ubiquinone + NADH + H+ + 4 H+ <=> Ubiquinol + NAD+ + 4 H+ (R11945, EC 7.1.1.2). Catalysed by NADH-quinone oxidoreductase subunit M: IVG45_15360, IVG45_15375, IVG45_15380.

Other genes on the map
* IVG45_14375: NAD(P)/FAD-dependent oxidoreductase [K03885; EC 1.6.5.9]
* petA (IVG45_17760): ubiquinol-cytochrome c reductase iron-sulfur subunit [K00411; EC 7.1.1.8]
* IVG45_17755: cytochrome bc complex cytochrome b subunit [K00412]
* IVG45_17750: cytochrome c1 [K00413]
* IVG45_18460: protoheme IX farnesyltransferase [K02257; EC 2.5.1.141]
* IVG45_10555: cytochrome c oxidase subunit 3 [K02276; EC 7.1.1.9]
* IVG45_09085: b(o/a)3-type cytochrome-c oxidase subunit 1 [K02274; EC 7.1.1.9]
* ctaD (IVG45_10565): cytochrome c oxidase subunit I [K02274; EC 7.1.1.9]
* IVG45_09080: cytochrome

Modules complete in this genome
* Cytochrome bd ubiquinol oxidase (M00153)
* Succinate dehydrogenase, prokaryotes (M00149)
* Cytochrome bc1 complex respiratory unit (M00151)
* Cytochrome c oxidase, prokaryotes (M00155)
* F-type ATPase, prokaryotes and chloroplasts (M00157)
